One carbon pool by folate in Saccharomyces cerevisiae S288C
Subsystem of Model Exported from COBRA Toolbox (hongzhonglu/yeast_GEM_multi_omics_analysis), a genome-scale metabolic model of Saccharomyces cerevisiae S288C. It holds 10 reactions and 5 genes.

- 5,10-methylenetetrahydrofolate + H+ + NADPH → 5-methyltetrahydrofolate + NADP(+) in the cytoplasm. 5,10-methylenetetrahydrofolate reductase (NADPH), encoded by MET13 [YGL125W] or MET12 [YPL023C]. model.S(601,63) curated (PR #222)
- 5,10-methylenetetrahydrofolate + NADP(+) ⇌ 5,10-methenyl-THF + NADPH in the cytoplasm. methylenetetrahydrofolate dehydrogenase (NADP), encoded by ADE3 [YGR204W].
- 5,10-methenyl-THF + H2O ⇌ 10-formyl-THF + H+ in the cytoplasm. methenyltetrahydrofolate cyclohydrolase, encoded by ADE3 [YGR204W].
- ATP + formate + THF ⇌ 10-formyl-THF + ADP + phosphate in the cytoplasm. formate-tetrahydrofolate ligase, encoded by ADE3 [YGR204W].
- 5-formyltetrahydrofolic acid + ATP → 5,10-methenyl-THF + ADP + phosphate in the cytoplasm. 5-formethyltetrahydrofolate cyclo-ligase, encoded by FAU1 [YER183C].
- ATP + formate + THF ⇌ 10-formyl-THF + ADP + phosphate in the cytoplasm. formate-tetrahydrofolate ligase, encoded by MIS1 [YBR084W].
- 5,10-methenyl-THF + H2O ⇌ 10-formyl-THF + H+ in the cytoplasm. methenyltetrahydrifikate cyclohydrolase, encoded by MIS1 [YBR084W].
- 5,10-methylenetetrahydrofolate + NADP(+) ⇌ 5,10-methenyl-THF + NADPH in the cytoplasm. methylenetetrahydrofolate dehydrogenase (NADP), encoded by MIS1 [YBR084W].
- 5-formyltetrahydrofolic acid + ATP → 5,10-methenyl-THF + ADP + phosphate in the cytoplasm. 5-formethyltetrahydrofolate cyclo-ligase, encoded by FAU1 [YER183C].
- 5-formyltetrahydrofolic acid + ATP + H2O → 10-formyl-THF + ADP + H+ + phosphate in the cytoplasm. 5-formyltetrahydrofolate:10-formyltetrahydrofolate isomerase, encoded by FAU1 [YER183C].

Genes: MET13, MET12, FAU1, ADE3, MIS1